A KEGG organism pathway
Organism: Ornithodoros turicata (relapsing fever tick) (Eukaryotes > Animals > other Arthropods > Chelicerates)
Projected from a reference pathway through KEGG orthologs, so not all of it need apply to this organism.
Only part of this genome's gene assignments is listed here. (part 2 of 2)

Further reactions
- Propanoyl-CoA <=> Propenoyl-CoA. Electron-transferring flavoprotein + Propanoyl-CoA <=> Reduced electron-transferring flavoprotein + Propenoyl-CoA (R04432, EC 1.3.8.1). Catalysed by butyryl-CoA dehydrogenase: Arc42.
- 3-Oxopropanoate <=> Acetyl-CoA. 3-Oxopropanoate + CoA + NAD+ <=> Acetyl-CoA + CO2 + NADH + H+ (R00705, EC 1.2.1.18, 1.2.1.27). Catalysed by malonate-semialdehyde dehydrogenase (acetylating) / methylmalonate-semialdehyde dehydrogenase: 135397106.
- 3-Oxopropanoate <=> Acetyl-CoA. 3-Oxopropanoate + CoA + NADP+ <=> Acetyl-CoA + CO2 + NADPH + H+ (R00706, EC 1.2.1.18). Catalysed by malonate-semialdehyde dehydrogenase (acetylating) / methylmalonate-semialdehyde dehydrogenase: 135397106.
- Pantothenate <=> D-4'-Phosphopantothenate. ATP + Pantothenate <=> ADP + D-4'-Phosphopantothenate (R03018, EC 2.7.1.33). Catalysed by type II pantothenate kinase: fbl (135377403).
- UDP-glucose <=> Amylose. UDP-glucose + Amylose <=> UDP + Amylose (R00292, EC 2.4.1.11). Catalysed by glycogen synthase: GlyS (135394070).
- UDP <=> UTP. ATP + UDP <=> ADP + UTP (R00156, EC 2.7.4.6). Catalysed by nucleoside-diphosphate kinase: 135393308.
- CTP <=> CDP. ATP + CDP <=> ADP + CTP (R00570, EC 2.7.4.6). Catalysed by nucleoside-diphosphate kinase: 135393308.
- Glycerone <=> Glycerone phosphate. ATP + Glycerone <=> ADP + Glycerone phosphate (R01011, EC 2.7.1.29). Catalysed by triose/dihydroxyacetone kinase / FAD-AMP lyase (cyclizing): 135401541.
- (S)-Malate <=> Pyruvate + CO2. (S)-Malate + NADP+ <=> Pyruvate + CO2 + NADPH + H+ (R00216, EC 1.1.1.40). Catalysed by malate dehydrogenase (oxaloacetate-decarboxylating)(NADP+): Men (135401159).
- Dihydrolipoylprotein <=> Lipoylprotein. Dihydrolipoylprotein + NAD+ <=> Lipoylprotein + NADH + H+ (R03815, EC 1.8.1.4). Catalysed by dihydrolipoyl dehydrogenase: 135388288.
- Geranyl diphosphate <=> Dimethylallyl diphosphate + Isopentenyl diphosphate. Dimethylallyl diphosphate + Isopentenyl diphosphate <=> Diphosphate + Geranyl diphosphate (R01658, EC 2.5.1.1). Catalysed by geranylgeranyl diphosphate synthase, type III: qm (135368983).
- trans,trans-Farnesyl diphosphate <=> Geranyl diphosphate + Isopentenyl diphosphate. Geranyl diphosphate + Isopentenyl diphosphate <=> Diphosphate + trans,trans-Farnesyl diphosphate (R02003, EC 2.5.1.10). Catalysed by geranylgeranyl diphosphate synthase, type III: qm.
- trans,trans-Farnesyl diphosphate + Isopentenyl diphosphate <=> Geranylgeranyl diphosphate. trans,trans-Farnesyl diphosphate + Isopentenyl diphosphate <=> Diphosphate + Geranylgeranyl diphosphate (R02061, EC 2.5.1.29). Catalysed by geranylgeranyl diphosphate synthase, type III: qm.
- O-Phospho-L-serine <=> L-Serine. O-Phospho-L-serine + H2O <=> L-Serine + Orthophosphate (R00582, EC 3.1.3.3). Catalysed by phosphoserine phosphatase: aay (135369683).
- Phenylpyruvate <=> L-Phenylalanine. L-Phenylalanine + 2-Oxoglutarate <=> Phenylpyruvate + L-Glutamate (R00694, EC 2.6.1.1, 2.6.1.5). Catalysed by tyrosine aminotransferase: Tat; aspartate aminotransferase, cytoplasmic: Got1; aspartate aminotransferase, mitochondrial: Got2.
- N-Acylsphingosine <=> Glucosylceramide. UDP-glucose + N-Acylsphingosine <=> UDP + Glucosylceramide (R01497, EC 2.4.1.80). Catalysed by ceramide glucosyltransferase: GlcT (135390973).
- Starch <=> D-Glucose 1-phosphate. Starch + Orthophosphate <=> Amylose + D-Glucose 1-phosphate (R02111, EC 2.4.1.1). Catalysed by glycogen phosphorylase: 135397014.
- Ubiquinone + NADH + H+ => Ubiquinol + NAD+. Ubiquinone + NADH + H+ + 4 H+ <=> Ubiquinol + NAD+ + 4 H+ (R11945, EC 7.1.1.2). Catalysed by NADH dehydrogenase (ubiquinone) Fe-S protein 2: ND-49 (135385508); NADH dehydrogenase (ubiquinone) Fe-S protein 8: ND-23 (135370193); NADH dehydrogenase (ubiquinone) flavoprotein 1: 135396432.
- Ubiquinone + Succinate <=> Ubiquinol + Fumarate (R13223, EC 1.3.5.1). Catalysed by succinate dehydrogenase (ubiquinone) flavoprotein subunit: SdhA; succinate dehydrogenase (ubiquinone) iron-sulfur subunit: 135371029.
- D-Ribose 5-phosphate <=> 5-Phospho-alpha-D-ribose 1-diphosphate. ATP + D-Ribose 5-phosphate <=> AMP + 5-Phospho-alpha-D-ribose 1-diphosphate (R01049, EC 2.7.6.1). Catalysed by ribose-phosphate pyrophosphokinase: Prps (135394697).
- (Glc)3 (GlcNAc)2 (Man)9 (PP-Dol)1 + Protein asparagine <=> Dolichyl diphosphate + (Glc)3 (GlcNAc)2 (Man)9 (Asn)1. Protein asparagine + G00008 <=> Dolichyl diphosphate + G00009 (R05976, EC 2.4.99.18). Catalysed by dolichyl-diphosphooligosaccharide---protein glycosyltransferase subunit DDOST/WBP1: Ost48 (135371191).
- L-Lysine <=> N6-(L-1,3-Dicarboxypropyl)-L-lysine. N6-(L-1,3-Dicarboxypropyl)-L-lysine + NADP+ + H2O <=> L-Lysine + 2-Oxoglutarate + NADPH + H+ (R00716, EC 1.5.1.8). Catalysed by alpha-aminoadipic semialdehyde synthase: LKRSDH (135399046).
- N6-(L-1,3-Dicarboxypropyl)-L-lysine <=> L-2-Aminoadipate 6-semialdehyde. N6-(L-1,3-Dicarboxypropyl)-L-lysine + NAD+ + H2O <=> L-Glutamate + L-2-Aminoadipate 6-semialdehyde + NADH + H+ (R02313, EC 1.5.1.9). Catalysed by alpha-aminoadipic semialdehyde synthase: LKRSDH.
- 2-Oxoadipate <=> Glutaryl-CoA. 2-Oxoadipate + CoA + NAD+ <=> Glutaryl-CoA + CO2 + NADH + H+ (R01933, EC 1.2.1.-). Catalysed by dihydrolipoyl dehydrogenase: 135388288.
- Malonyl-[acyl-carrier protein] + Hexadecanoyl-[acp] <=> 3-Oxostearoyl-[acp]. Hexadecanoyl-[acp] + Malonyl-[acyl-carrier protein] <=> 3-Oxostearoyl-[acp] + Acyl-carrier protein + CO2 (R07762, EC 2.3.1.199). Catalysed by elongation of very long chain fatty acids protein 6: Baldspot (135368750).
- Malonyl-CoA <=> Very-long-chain 3-oxoacyl-CoA. Very-long-chain acyl-CoA + Malonyl-CoA <=> Very-long-chain 3-oxoacyl-CoA + CO2 + CoA (R10825, EC 2.3.1.199). Catalysed by elongation of very long chain fatty acids protein 6: Baldspot; elongation of very long chain fatty acids protein 7: 135391270.
- Acetoacetyl-CoA <=> Acetoacetate. Succinyl-CoA + Acetoacetate <=> Succinate + Acetoacetyl-CoA (R00410, EC 2.8.3.5). Catalysed by 3-oxoacid CoA-transferase: SCOT (135393865).
- Propanoyl-CoA <=> 2-Methylacetoacetyl-CoA. Propanoyl-CoA + Acetyl-CoA <=> CoA + 2-Methylacetoacetyl-CoA (R00927, EC 2.3.1.16). Catalysed by acetyl-CoA acyltransferase 2: yip2.
- L-Glutamate <=> L-Glutamine. L-Glutamine + H2O <=> L-Glutamate + Ammonia (R00256, EC 3.5.1.2, 6.3.5.5). Catalysed by glutaminase: GLS (135388114); carbamoyl-phosphate synthase / aspartate carbamoyltransferase / dihydroorotase: rudimentary.
- 2-Oxoglutarate <=> L-Glutamate. 2 L-Glutamate + NAD+ <=> L-Glutamine + 2-Oxoglutarate + NADH + H+ (R00093, EC 1.4.1.14). Catalysed by glutamate synthase (NADH): 135400829.
- 2-Oxoglutarate <=> L-Glutamate. L-Glutamate + NAD+ + H2O <=> 2-Oxoglutarate + Ammonia + NADH + H+ (R00243, EC 1.4.1.3). Catalysed by glutamate dehydrogenase (NAD(P)+): Gdh.
- (4R)-4-Hydroxy-2-oxoglutarate <=> L-erythro-4-Hydroxyglutamate. L-erythro-4-Hydroxyglutamate + 2-Oxoglutarate <=> (4R)-4-Hydroxy-2-oxoglutarate + L-Glutamate (R05052, EC 2.6.1.1). Catalysed by aspartate aminotransferase, cytoplasmic: Got1; aspartate aminotransferase, mitochondrial: Got2.
- Pyridoxine <=> Pyridoxine phosphate. ATP + Pyridoxine <=> ADP + Pyridoxine phosphate (R01909, EC 2.7.1.35). Catalysed by pyridoxine kinase: 135390094.
- Pyruvate <=> Acetyl-CoA. Pyruvate + CoA + NAD+ <=> Acetyl-CoA + CO2 + NADH + H+ (R00209, EC 1.2.1.104). Catalysed by pyruvate dehydrogenase E1 component subunit beta: Pdhb (135371176); dihydrolipoyl dehydrogenase: 135388288.
- L-Cysteate <=> 3-Sulfopyruvate. L-Cysteate + 2-Oxoglutarate <=> 3-Sulfopyruvate + L-Glutamate (R02433, EC 2.6.1.1). Catalysed by aspartate aminotransferase, cytoplasmic: Got1; aspartate aminotransferase, mitochondrial: Got2.
- 3-Sulfinylpyruvate <=> 3-Sulfino-L-alanine. 3-Sulfino-L-alanine + 2-Oxoglutarate <=> 3-Sulfinylpyruvate + L-Glutamate (R02619, EC 2.6.1.1). Catalysed by aspartate aminotransferase, cytoplasmic: Got1; aspartate aminotransferase, mitochondrial: Got2.
- Mercaptopyruvate <=> L-Cysteine. L-Cysteine + 2-Oxoglutarate <=> Mercaptopyruvate + Glutamate (R00896, EC 2.6.1.1). Catalysed by aspartate aminotransferase, cytoplasmic: Got1; aspartate aminotransferase, mitochondrial: Got2.
- Phosphoenolpyruvate <=> Pyruvate. Nucleoside triphosphate + Pyruvate <=> NDP + Phosphoenolpyruvate (R02320, EC 2.7.1.40). Catalysed by pyruvate kinase: 135385568.
- 2-Oxoglutarate <=> Succinyl-CoA. 2-Oxoglutarate + CoA + NAD+ <=> Succinyl-CoA + CO2 + NADH + H+ (R08549, EC 1.2.1.105). Catalysed by 2-oxoglutarate dehydrogenase E1 component: Nc73EF; dihydrolipoyl dehydrogenase: 135388288.
- D-Glutamate <=> D-Glutamine. D-Glutamine + H2O <=> D-Glutamate + Ammonia (R01579, EC 3.5.1.2). Catalysed by glutaminase: GLS.
- 2-Methylpropanoyl-CoA <=> 2-Methylprop-2-enoyl-CoA. 2-Methylpropanoyl-CoA + Acceptor <=> 2-Methylprop-2-enoyl-CoA + Reduced acceptor (R02661, EC 1.3.8.1). Catalysed by butyryl-CoA dehydrogenase: Arc42.
- (S)-Methylmalonate semialdehyde <=> Propanoyl-CoA. (S)-Methylmalonate semialdehyde + CoA + NAD+ <=> Propanoyl-CoA + CO2 + NADH + H+ (R00935, EC 1.2.1.27). Catalysed by malonate-semialdehyde dehydrogenase (acetylating) / methylmalonate-semialdehyde dehydrogenase: 135397106.
- L-Phenylalanine <=> L-Tyrosine. Tetrahydrobiopterin + L-Phenylalanine + Oxygen <=> Dihydrobiopterin + L-Tyrosine + H2O (R01795, EC 1.14.16.1). Catalysed by phenylalanine-4-hydroxylase: 135400930.
- GDP <=> GTP. GTP + Pyruvate <=> GDP + Phosphoenolpyruvate (R00430, EC 2.7.1.40). Catalysed by pyruvate kinase: 135385568.
- GTP <=> 3',5'-Cyclic GMP. GTP <=> 3',5'-Cyclic GMP + Diphosphate (R00434, EC 4.6.1.1, 4.6.1.2). Catalysed by adenylate cyclase 5: 135366884; guanylate cyclase soluble subunit beta: Gycbeta100B (135394988).
- 3',5'-Cyclic GMP <=> GMP. 3',5'-Cyclic GMP + H2O <=> GMP (R01234, EC 3.1.4.17). Catalysed by retinal rod rhodopsin-sensitive cGMP 3',5'-cyclic phosphodiesterase subunit delta: PrBP (135370554); cGMP-dependent 3',5'-cyclic phosphodiesterase: 135394754.
- Xanthosine 5'-phosphate <=> Xanthosine. Xanthosine 5'-phosphate + H2O <=> Xanthosine + Orthophosphate (R02719, EC 3.1.3.5). Catalysed by 5'-nucleotidase: 135378466.
- Xanthosine <=> Xanthine. Xanthosine + Orthophosphate <=> Xanthine + alpha-D-Ribose 1-phosphate (R02297, EC 2.4.2.1). Catalysed by purine-nucleoside phosphorylase: 135378436.
- Deoxyguanosine <=> dGMP. dGMP + H2O <=> Deoxyguanosine + Orthophosphate (R01968, EC 3.1.3.5). Catalysed by 5'-nucleotidase: 135378466.
- Deoxyguanosine <=> Guanine. Deoxyguanosine + Orthophosphate <=> Guanine + 2-Deoxy-D-ribose 1-phosphate (R01969, EC 2.4.2.1). Catalysed by purine-nucleoside phosphorylase: 135378436.
- Tetrahydrofolate <=> Folinic acid. Folinic acid + L-Glutamate <=> Tetrahydrofolate + N-Formyl-L-glutamate (R03189, EC 2.1.2.5). Catalysed by glutamate formiminotransferase / formiminotetrahydrofolate cyclodeaminase: 135366942.
- 5,10-Methenyltetrahydrofolate <=> 5-Formiminotetrahydrofolate. 5-Formiminotetrahydrofolate + H+ <=> 5,10-Methenyltetrahydrofolate + Ammonia (R02302, EC 4.3.1.4). Catalysed by glutamate formiminotransferase / formiminotetrahydrofolate cyclodeaminase: 135366942.
- Tetrahydrofolate <=> 5,10-Methenyltetrahydrofolate. 5'-Phosphoribosylglycinamide + 5,10-Methenyltetrahydrofolate + H2O <=> 5'-Phosphoribosyl-N-formylglycinamide + Tetrahydrofolate (R04326, EC 2.1.2.2). Catalysed by phosphoribosylamine--glycine ligase / phosphoribosylglycinamide formyltransferase / phosphoribosylformylglycinamidine cyclo-ligase: Gart.
- AMP <=> Adenosine. ATP + Adenosine <=> ADP + AMP (R00185, EC 2.7.1.20). Catalysed by adenosine kinase: Adk2 (135368774).
- Adenosine <=> Adenine. Adenosine + Orthophosphate <=> Adenine + alpha-D-Ribose 1-phosphate (R01561, EC 2.4.2.1). Catalysed by purine-nucleoside phosphorylase: 135378436.
- ATP <=> 3',5'-Cyclic AMP. ATP <=> 3',5'-Cyclic AMP + Diphosphate (R00089, EC 4.6.1.1). Catalysed by adenylate cyclase 5: 135366884.
- 3',5'-Cyclic AMP <=> AMP. 3',5'-Cyclic AMP + H2O <=> AMP (R00191, EC 3.1.4.17). Catalysed by cGMP-dependent 3',5'-cyclic phosphodiesterase: 135394754.
- dATP <=> dADP. dATP + Pyruvate <=> dADP + Phosphoenolpyruvate (R01138, EC 2.7.1.40). Catalysed by pyruvate kinase: 135385568.
- dAMP <=> Deoxyadenosine. dAMP + H2O <=> Deoxyadenosine + Orthophosphate (R02088, EC 3.1.3.5). Catalysed by 5'-nucleotidase: 135378466.
- Deoxyadenosine <=> Adenine. Deoxyadenosine + Orthophosphate <=> Adenine + 2-Deoxy-D-ribose 1-phosphate (R02557, EC 2.4.2.1). Catalysed by purine-nucleoside phosphorylase: 135378436.
- Hypoxanthine <=> Deoxyinosine. Deoxyinosine + Orthophosphate <=> Hypoxanthine + 2-Deoxy-D-ribose 1-phosphate (R02748, EC 2.4.2.1). Catalysed by purine-nucleoside phosphorylase: 135378436.
- IMP <=> GMP. IMP + Ammonia + NADP+ <=> GMP + NADPH + H+ (R01134, EC 1.7.1.7). Catalysed by GMP reductase: 135377834.
- 3-Methyl-2-oxobutanoic acid <=> [Dihydrolipoyllysine-residue (2-methylpropanoyl)transferase] S-(2-methylpropanoyl)dihydrolipoyllysine. 3-Methyl-2-oxobutanoic acid + Enzyme N6-(lipoyl)lysine <=> [Dihydrolipoyllysine-residue (2-methylpropanoyl)transferase] S-(2-methylpropanoyl)dihydrolipoyllysine + CO2 (R01701, EC 1.2.4.4). Catalysed by 2-oxoisovalerate dehydrogenase E1 component subunit beta: BckdhB.
- 2-Oxobutanoate <=> 2-(alpha-Hydroxypropyl)thiamine diphosphate. 2-Oxobutanoate + Thiamin diphosphate <=> 2-(alpha-Hydroxypropyl)thiamine diphosphate + CO2 (R10996, EC 1.2.4.4). Catalysed by 2-oxoisovalerate dehydrogenase E1 component subunit beta: BckdhB.
- 2-(alpha-Hydroxypropyl)thiamine diphosphate <=> Enzyme N6-(S-propyldihydrolipoyl)lysine. 2-(alpha-Hydroxypropyl)thiamine diphosphate + Enzyme N6-(lipoyl)lysine <=> Enzyme N6-(S-propyldihydrolipoyl)lysine + Thiamin diphosphate (R10997, EC 1.2.4.4). Catalysed by 2-oxoisovalerate dehydrogenase E1 component subunit beta: BckdhB.
- (S)-3-Methyl-2-oxopentanoic acid <=> [Dihydrolipoyllysine-residue (2-methylpropanoyl)transferase] S-(2-methylbutanoyl)dihydrolipoyllysine. (S)-3-Methyl-2-oxopentanoic acid + Enzyme N6-(lipoyl)lysine <=> [Dihydrolipoyllysine-residue (2-methylpropanoyl)transferase] S-(2-methylbutanoyl)dihydrolipoyllysine + CO2 (R04225, EC 1.2.4.4). Catalysed by 2-oxoisovalerate dehydrogenase E1 component subunit beta: BckdhB.
- D-Fructose 1-phosphate <=> Glycerone phosphate. D-Fructose 1-phosphate <=> Glycerone phosphate + D-Glyceraldehyde (R02568, EC 4.1.2.13). Catalysed by fructose-bisphosphate aldolase, class I: Ald1.
- (Man)1 (Ser/Thr)1 <=> (GlcNAc)1 (Man)1 (Ser/Thr)1. UDP-N-acetyl-D-glucosamine + G13027 <=> UDP + G13026 (R07619, EC 2.4.1.-). Catalysed by beta-1,2-N-acetylglucosaminyltransferase: 135391175.
- CMP <=> Cytidine. CMP + H2O <=> Cytidine + Orthophosphate (R00511, EC 3.1.3.5). Catalysed by 5'-nucleotidase: 135378466.
- UDP-N-acetyl-alpha-D-glucosamine <=> Chitin. UDP-N-acetyl-alpha-D-glucosamine + Chitin <=> UDP + Chitin (R02335, EC 2.4.1.16). Catalysed by chitin synthase: kkv (135388903).
- Chitin <=> N-Acetyl-D-glucosamine. Chitin + H2O <=> N-Acetyl-D-glucosamine + Chitin (R01206, EC 3.2.1.14). Catalysed by chitinase: Cht7 (135391363).
- Chitin <=> Chitobiose. Chitin + H2O <=> Chitobiose + Chitin (R02334, EC 3.2.1.14). Catalysed by chitinase: Cht7.
- UMP <=> Uridine. UMP + H2O <=> Uridine + Orthophosphate (R00963, EC 3.1.3.5). Catalysed by 5'-nucleotidase: 135378466.
- 1-Phosphatidyl-D-myo-inositol <=> Inositol 1-phosphate. 1-Phosphatidyl-D-myo-inositol + H2O <=> Inositol 1-phosphate + 1,2-Diacyl-sn-glycerol (R03332, EC 3.1.4.11). Catalysed by phosphatidylinositol phospholipase C, gamma-1: sl.
- 1-Phosphatidyl-D-myo-inositol <=> 1-Phosphatidyl-1D-myo-inositol 3-phosphate. ATP + 1-Phosphatidyl-D-myo-inositol <=> ADP + 1-Phosphatidyl-1D-myo-inositol 3-phosphate (R03362, EC 2.7.1.137). Catalysed by phosphatidylinositol 3-kinase: Pi3K59F (135388820).
- 1-Phosphatidyl-1D-myo-inositol 4-phosphate <=> 1-Phosphatidyl-D-myo-inositol 4,5-bisphosphate. 1-Phosphatidyl-D-myo-inositol 4,5-bisphosphate + H2O <=> 1-Phosphatidyl-1D-myo-inositol 4-phosphate + Orthophosphate (R04404, EC 3.1.3.36). Catalysed by synaptojanin: Synj (135390896).
- L-Homocysteine <=> L-Methionine. S-Methyl-L-methionine + L-Homocysteine <=> 2 L-Methionine (R11063, EC 2.1.1.10). Catalysed by homocysteine S-methyltransferase: 135388675.
- 3-Hydroxyanthranilate <=> Cinnavalininate. 2 3-Hydroxyanthranilate + 4 Oxygen <=> Cinnavalininate + 2 Superoxide + 2 Hydrogen peroxide + 2 H+ (R02670, EC 1.11.1.6). Catalysed by catalase: 135400873.
- Nicotinate D-ribonucleotide <=> Nicotinate D-ribonucleoside. Nicotinate D-ribonucleotide + H2O <=> Nicotinate D-ribonucleoside + Orthophosphate (R03346, EC 3.1.3.5). Catalysed by 5'-nucleotidase: 135378466.
- Nicotinate D-ribonucleoside <=> Nicotinate. Nicotinate D-ribonucleoside + Orthophosphate <=> Nicotinate + alpha-D-Ribose 1-phosphate + H+ (R02295, EC 2.4.2.1). Catalysed by purine-nucleoside phosphorylase: 135378436.
- NAD+ <=> NADP+. ATP + NAD+ <=> ADP + NADP+ (R00104, EC 2.7.1.23). Catalysed by NAD+ kinase: 135370737.
- NAD+ <=> Nicotinamide. NAD+ + Histone N6-acetyl-L-lysine + H2O <=> Nicotinamide + Histone-L-lysine + O-Acetyl-ADP-ribose + H+ (R10633, EC 2.3.1.286). Catalysed by NAD-dependent protein deacetylase sirtuin 5: 135378061.
- NAD+ <=> Nicotinamide. NAD+ + Protein N6-acetyl-L-lysine + H2O <=> Nicotinamide + Protein lysine + O-Acetyl-ADP-ribose + H+ (R10634, EC 2.3.1.286). Catalysed by NAD-dependent protein deacetylase sirtuin 5: 135378061.
- NAD+ <=> NADP+. NADPH + NAD+ + H+ <=> NADP+ + NADH + H+ (R13176, EC 7.1.1.1). Catalysed by proton-translocating NAD(P)+ transhydrogenase: 135400737.
- dGDP <=> dGTP. dGTP + Pyruvate <=> dGDP + Phosphoenolpyruvate (R01858, EC 2.7.1.40). Catalysed by pyruvate kinase: 135385568.
- dGDP <=> dGMP. ATP + dGMP <=> ADP + dGDP (R02090, EC 2.7.4.8). Catalysed by guanylate kinase: 135377496.
- Links Enzyme N6-(lipoyl)lysine + 4-Methyl-2-oxopentanoate and [Dihydrolipoyllysine-residue (2-methylpropanoyl)transferase] S-(3-methylbutanoyl)dihydrolipoyllysine. 4-Methyl-2-oxopentanoate + Enzyme N6-(lipoyl)lysine <=> [Dihydrolipoyllysine-residue (2-methylpropanoyl)transferase] S-(3-methylbutanoyl)dihydrolipoyllysine + CO2 (R01702, EC 1.2.4.4). Catalysed by 2-oxoisovalerate dehydrogenase E1 component subunit beta: BckdhB.
- L-Arginine <=> N(omega)-Hydroxyarginine. L-Arginine + Oxygen + NADPH + H+ <=> N(omega)-Hydroxyarginine + NADP+ + H2O (R00558, EC 1.14.13.39). Catalysed by nitric-oxide synthase, brain: Nos (135370367).
- N(omega)-Hydroxyarginine <=> Nitric oxide. NADPH + 2 N(omega)-Hydroxyarginine + 2 Oxygen + H+ <=> NADP+ + 2 Nitric oxide + 2 L-Citrulline + 2 H2O (R00111, EC 1.14.13.39). Catalysed by nitric-oxide synthase, brain: Nos.
- L-Citrulline <=> L-Arginine. 2 L-Arginine + 4 Oxygen + 3 NADPH + 3 H+ <=> 2 Nitric oxide + 2 L-Citrulline + 3 NADP+ + 4 H2O (R00557, EC 1.14.13.39). Catalysed by nitric-oxide synthase, brain: Nos.
- Pyridoxamine phosphate <=> Pyridoxamine. ATP + Pyridoxamine <=> ADP + Pyridoxamine phosphate (R02493, EC 2.7.1.35). Catalysed by pyridoxine kinase: 135390094.
- D-Gluconic acid <=> D-Glucono-1,5-lactone. D-Glucono-1,5-lactone + H2O <=> D-Gluconic acid (R01519, EC 3.1.1.17). Catalysed by gluconolactonase: 135397631.
- Thymidine <=> dTMP. dTMP + H2O <=> Thymidine + Orthophosphate (R01569, EC 3.1.3.5). Catalysed by 5'-nucleotidase: 135378466.
- Tetrahydrobiopterin <=> 4a-Hydroxytetrahydrobiopterin. L-Phenylalanine + Tetrahydrobiopterin + Oxygen <=> L-Tyrosine + 4a-Hydroxytetrahydrobiopterin (R07211, EC 1.14.16.1). Catalysed by phenylalanine-4-hydroxylase: 135400930.
- N-Acylsphingosine <=> Sphingomyelin. N-Acylsphingosine + Phosphatidylcholine <=> Sphingomyelin + 1,2-Diacyl-sn-glycerol (R08969, EC 2.7.8.27). Catalysed by sphingomyelin synthase / ceramide phosphoethanolamine synthase / phosphatidylethanolamine phospholipase C: 135368510.
- sn-Glycerol 3-phosphate <=> Glycerone phosphate. sn-Glycerol 3-phosphate + NAD+ <=> Glycerone phosphate + NADH + H+ (R00842, EC 1.1.1.8). Catalysed by glycerol-3-phosphate dehydrogenase (NAD+): Gpdh1 (135385302).
- 2-Acetyl-1-alkyl-sn-glycero-3-phosphocholine <=> 1-Organyl-2-lyso-sn-glycero-3-phosphocholine. 2-Acetyl-1-alkyl-sn-glycero-3-phosphocholine + H2O <=> 1-Organyl-2-lyso-sn-glycero-3-phosphocholine + Acetate (R04452, EC 3.1.1.47). Catalysed by platelet-activating factor acetylhydrolase IB subunit alpha: Lis-1 (135370871).
- 3-(Methylthio)propanoate <=> 1,2-Dihydroxy-5-(methylthio)pent-1-en-3-one. 1,2-Dihydroxy-5-(methylthio)pent-1-en-3-one + Oxygen <=> 3-(Methylthio)propanoate + Formate + CO (R07363, EC 1.13.11.53). Catalysed by 1,2-dihydroxy-3-keto-5-methylthiopentene dioxygenase: Adi1.
- Phytic acid <=> 1-Diphosinositol pentakisphosphate. ATP + Phytic acid <=> ADP + 1-Diphosinositol pentakisphosphate (R05799, EC 2.7.4.24). Catalysed by inositol-hexakisphosphate/diphosphoinositol-pentakisphosphate 1-kinase: l(1)G0196 (135385898).
- 5-PP-InsP5 <=> 1D-myo-Inositol 1,5-bis(diphosphate) 2,3,4,6-tetrakisphosphate. ATP + 5-PP-InsP5 <=> ADP + 1D-myo-Inositol 1,5-bis(diphosphate) 2,3,4,6-tetrakisphosphate (R08964, EC 2.7.4.24). Catalysed by inositol-hexakisphosphate/diphosphoinositol-pentakisphosphate 1-kinase: l(1)G0196.
- D-Glucose 6-phosphate <=> D-Fructose 6-phosphate (R00771, EC 5.3.1.9). Catalysed by glucose-6-phosphate isomerase: Pgi.
- D-Glucose 6-phosphate <=> 1D-myo-Inositol 3-phosphate (R07324, EC 5.5.1.4). Catalysed by myo-inositol-1-phosphate synthase: Inos (135368481).
- Cys-Gly <=> Glycine + L-Cysteine. Cys-Gly + H2O <=> L-Cysteine + Glycine (R00899, EC 3.4.11.2). Catalysed by aminopeptidase N: superdeath (135385823).
- Glutathione <=> R-S-Glutathione. RX + Glutathione <=> Halide + R-S-Glutathione (R03522, EC 2.5.1.18). Catalysed by glutathione S-transferase: 135397620.
- R-S-Cysteinylglycine <=> S-Substituted L-cysteine. R-S-Cysteinylglycine + H2O <=> S-Substituted L-cysteine + Glycine (R04951, EC 3.4.11.2). Catalysed by aminopeptidase N: superdeath.
- Dolichyl diphosphate <=> Dolichyl phosphate. Dolichyl diphosphate + H2O <=> Dolichyl phosphate + Orthophosphate (R01004, EC 3.6.1.43). Catalysed by dolichyldiphosphatase: 135368210.
- ITP <=> IDP. ATP + IDP <=> ADP + ITP (R00722, EC 2.7.4.6). Catalysed by nucleoside-diphosphate kinase: 135393308.
- Deoxycytidine <=> dCMP. dCMP + H2O <=> Deoxycytidine + Orthophosphate (R01664, EC 3.1.3.5). Catalysed by 5'-nucleotidase: 135378466.
- Nicotinamide-beta-riboside <=> Nicotinamide. Nicotinamide-beta-riboside + Orthophosphate <=> Nicotinamide + alpha-D-Ribose 1-phosphate (R02294, EC 2.4.2.1). Catalysed by purine-nucleoside phosphorylase: 135378436.
- Nicotinamide-beta-riboside <=> Nicotinamide D-ribonucleotide. Nicotinamide D-ribonucleotide + H2O <=> Nicotinamide-beta-riboside + Orthophosphate (R02323, EC 3.1.3.5). Catalysed by 5'-nucleotidase: 135378466.
- Deoxyuridine <=> dUMP. dUMP + H2O <=> Deoxyuridine + Orthophosphate (R02102, EC 3.1.3.5). Catalysed by 5'-nucleotidase: 135378466.
- Deoxyuridine <=> Uracil. Deoxyuridine + Orthophosphate <=> Uracil + 2-Deoxy-D-ribose 1-phosphate (R02484, EC 2.4.2.1). Catalysed by purine-nucleoside phosphorylase: 135378436.
- beta-D-Fructose 6-phosphate <=> alpha-D-Glucose 6-phosphate. alpha-D-Glucose 6-phosphate <=> beta-D-Fructose 6-phosphate (R02740, EC 5.3.1.9). Catalysed by glucose-6-phosphate isomerase: Pgi.
- Pantetheine <=> Pantetheine 4'-phosphate. ATP + Pantetheine <=> ADP + Pantetheine 4'-phosphate (R02971, EC 2.7.1.33). Catalysed by type II pantothenate kinase: fbl.
- 1-(1-Alkenyl)-sn-glycero-3-phosphoethanolamine <=> sn-Glycero-3-phosphoethanolamine. 1-(1-Alkenyl)-sn-glycero-3-phosphoethanolamine + H2O <=> Aldehyde + sn-Glycero-3-phosphoethanolamine (R03415, EC 3.3.2.2). Catalysed by alkenylglycerophosphocholine hydrolase: 135394104.
- Carbamate <=> Carbamoyl phosphate. ATP + Carbamate <=> ADP + Carbamoyl phosphate (R01395, EC 6.3.5.5). Catalysed by carbamoyl-phosphate synthase / aspartate carbamoyltransferase / dihydroorotase: rudimentary.
- L-Selenocysteine <=> L-Alanine + Hydrogen selenide. L-Selenocysteine + Reduced acceptor <=> Hydrogen selenide + L-Alanine + Acceptor (R03599, EC 4.4.1.16). Catalysed by selenocysteine lyase: 135369856.
- Hydrogen selenide <=> Selenophosphoric acid. ATP + Hydrogen selenide + H2O <=> AMP + Selenophosphoric acid + Orthophosphate (R03595, EC 2.7.9.3). Catalysed by selenide, water dikinase: 135391260.
- Tryparedoxin <=> Tryparedoxin disulfide. 2'-Deoxyribonucleoside diphosphate + Tryparedoxin disulfide + H2O <=> Ribonucleoside diphosphate + Tryparedoxin (R08363, EC 1.17.4.1). Catalysed by ribonucleoside-diphosphate reductase subunit M1: RnrL; ribonucleoside-diphosphate reductase subunit M2: RnrS.
- Protein lysine <=> Protein N6-methyl-L-lysine. Protein lysine + S-Adenosyl-L-methionine <=> Protein N6-methyl-L-lysine + S-Adenosyl-L-homocysteine (R03875, EC 2.1.1.356, 2.1.1.60). Catalysed by [histone H3]-lysine27 N-trimethyltransferase EZH2: E(z) (135377623); calmodulin-lysine N-methyltransferase: 135401715.
- Protein N6-methyl-L-lysine <=> Protein N6,N6-dimethyl-L-lysine. S-Adenosyl-L-methionine + Protein N6-methyl-L-lysine <=> S-Adenosyl-L-homocysteine + Protein N6,N6-dimethyl-L-lysine (R04866, EC 2.1.1.356, 2.1.1.60). Catalysed by [histone H3]-lysine27 N-trimethyltransferase EZH2: E(z); calmodulin-lysine N-methyltransferase: 135401715.
- Protein N6,N6-dimethyl-L-lysine <=> Protein N6,N6,N6-trimethyl-L-lysine. S-Adenosyl-L-methionine + Protein N6,N6-dimethyl-L-lysine <=> S-Adenosyl-L-homocysteine + Protein N6,N6,N6-trimethyl-L-lysine (R04867, EC 2.1.1.356, 2.1.1.60). Catalysed by [histone H3]-lysine27 N-trimethyltransferase EZH2: E(z); calmodulin-lysine N-methyltransferase: 135401715.
- (2S,3S)-3-Hydroxy-2-methylbutanoyl-CoA <=> 2-Methylacetoacetyl-CoA. (2S,3S)-3-Hydroxy-2-methylbutanoyl-CoA + NAD+ <=> 2-Methylacetoacetyl-CoA + NADH + H+ (R04203, EC 1.1.1.178, 1.1.1.35). Catalysed by 3-hydroxyacyl-CoA dehydrogenase: 135368557; 3-hydroxyacyl-CoA dehydrogenase / 3-hydroxy-2-methylbutyryl-CoA dehydrogenase: scu (135401093).
- 2-Methylbut-2-enoyl-CoA <=> (S)-2-Methylbutanoyl-CoA. (S)-2-Methylbutanoyl-CoA + Acceptor <=> 2-Methylbut-2-enoyl-CoA + Reduced acceptor (R03172, EC 1.3.8.1). Catalysed by butyryl-CoA dehydrogenase: Arc42.
- Phosphatidylinositol-3,4,5-trisphosphate <=> 1-Phosphatidyl-D-myo-inositol 4,5-bisphosphate. ATP + 1-Phosphatidyl-D-myo-inositol 4,5-bisphosphate <=> ADP + Phosphatidylinositol-3,4,5-trisphosphate (R04545, EC 2.7.1.153). Catalysed by phosphatidylinositol-4,5-bisphosphate 3-kinase catalytic subunit alpha/beta/delta: 135369691.
- Phosphatidylinositol-3,4,5-trisphosphate <=> 1-Phosphatidyl-1D-myo-inositol 3,4-bisphosphate. Phosphatidylinositol-3,4,5-trisphosphate + H2O <=> 1-Phosphatidyl-1D-myo-inositol 3,4-bisphosphate + Orthophosphate (R09827, EC 3.1.3.36). Catalysed by synaptojanin: Synj.
- 1-Phosphatidyl-1D-myo-inositol 3,5-bisphosphate <=> 1-Phosphatidyl-1D-myo-inositol 5-phosphate. 1-Phosphatidyl-1D-myo-inositol 3,5-bisphosphate + H2O <=> 1-Phosphatidyl-1D-myo-inositol 5-phosphate + Orthophosphate (R10928, EC 3.1.3.95). Catalysed by myotubularin-related protein 1/2: mtm (135394556); myotubularin-related protein 6/7/8: Mtmr6 (135395019).

Other genes on the map
- ATP8 (38339201): F-type H+-transporting ATPase subunit 8 [K02125]
- ATPsynbeta (135366421): F-type H+-transporting ATPase subunit beta [K02133; EC 7.1.2.2]
- ATPsyndelta (135390917): F-type H+-transporting ATPase subunit delta [K02134]
- ATPsyngamma (135399072): F-type H+-transporting ATPase subunit gamma [K02136]
- 135385938: V-type H+-transporting ATPase subunit A [K02145; EC 7.1.2.2]
- VhaAC39-1 (135378608): V-type H+-transporting ATPase subunit d [K02146]
- Vha55 (135377326): V-type H+-transporting ATPase subunit B [K02147]
- Vha44 (135390928): V-type H+-transporting ATPase subunit C [K02148]
- 135397208: V-type H+-transporting ATPase subunit D [K02149]
- Vha26 (135401230): V-type H+-transporting ATPase subunit E [K02150]
- Vha14-1 (135385728): V-type H+-transporting ATPase subunit F [K02151]
- Vha100-1 (135386367): V-type H+-transporting ATPase subunit a [K02154]
- 135394791: V-type H+-transporting ATPase 16kDa proteolipid subunit [K02155]
- COX1 (38339199): cytochrome c oxidase subunit 1 [K02256; EC 7.1.1.9]
- 135376874: cytochrome c oxidase subunit 3 [K02262]
- COX3 (38339186): cytochrome c oxidase subunit 3 [K02262]
- COX5A (135388827): cytochrome c oxidase subunit 5a [K02264]
- sfl (135368980): heparan sulfate N-deacetylase/N-sulfotransferase NDST2 [K02577; EC 3.5.1.-, 2.8.2.8]
- ND-B14 (135393519): NADH dehydrogenase (ubiquinone) 1 alpha subcomplex subunit 6 [K03950]
- 135365862: cytochrome c [K08738]
- NP15.6 (135396563): NADH dehydrogenase (ubiquinone) 1 beta subcomplex subunit 11 [K11351]
- Pfrx (135399048): 6-phosphofructo-2-kinase / fructose-2,6-biphosphatase 2 [K19029; EC 2.7.1.105, 3.1.3.46]

The pathway described above: Metabolic pathways - Ornithodoros turicata (relapsing fever tick)
KEGG pathway oti01100

Modules complete in this genome
- Pyrimidine degradation, uracil => beta-alanine, thymine => 3-aminoisobutanoate (M00046)
- De novo purine biosynthesis, PRPP + glutamine => IMP (M00048)
- Guanine ribonucleotide biosynthesis, IMP => GDP,GTP (M00050)
- Deoxyribonucleotide biosynthesis, ADP/GDP/CDP/UDP => dATP/dGTP/dCTP/dUTP (M00053)
- Citrate cycle, first carbon oxidation, oxaloacetate => 2-oxoglutarate (M00010)
- PRPP biosynthesis, ribose-5P => PRPP (M00005)
- GDP-L-Fuc biosynthesis, GDP-Man => GDP-L-Fuc (M01016)
